AGORA2 Providencia stuartii ATCC 25827: Lipopolysaccharide biosynthesis
Organism: Providencia stuartii ATCC 25827
30 reactions and 26 genes.
Reactions are grouped by the subsystem they have in other AGORA2 strains.

1. 3-deoxy-D-manno-octulosonic-acid 8-phosphate synthease, reversible, EC 2.5.1.55
   D-Arabinose 5-phosphate + Water + Phosphoenolpyruvate ⇌ 3-Deoxy-D-manno-octulosonate 8-phosphate + hydrogenphosphate  (cytoplasm)
   Genes: 471874.6.peg.1585

2. 3-deoxy-manno-octulosonate-8-phosphatase, EC 3.1.3.45
   Water + 3-Deoxy-D-manno-octulosonate 8-phosphate → 3-Deoxy-D-manno-2-octulosonate + hydrogenphosphate  (cytoplasm)
   Genes: 471874.6.peg.3609

3. 3-deoxy-manno-octulosonate cytidylyltransferase, EC 2.7.7.38
   CTP + 3-Deoxy-D-manno-2-octulosonate → CMP-3-deoxy-D-manno-octulosonate + Diphosphate  (cytoplasm)
   Genes: 471874.6.peg.986

4. 3-deoxy-D-manno-octulosonic acid transferase, EC 2.4.99.13
   CMP-3-deoxy-D-manno-octulosonate + KDO-lipid IV(A) ⇌ CMP + proton + KDO(2)-lipid IV(A)  (cytoplasm)
   Genes: 471874.6.peg.3211

5. Endotoxin Synthesis (lauroyl transferase), EC 2.3.1.-
   Dodecanoyl-ACP (n-C12:0ACP) + KDO(2)-lipid IV(A) → acyl carrier protein + KDO(2)-lipid IV(A) with laurate  (cytoplasm)
   Genes: 471874.6.peg.1151 or 471874.6.peg.2626

6. Endotoxin Synthesis (myristoyl transferase), EC 2.3.1.-
   KDO(2)-lipid IV(A) with laurate + Myristoyl-ACP (n-C14:0ACP) → acyl carrier protein + KDO(2)-lipid (A)  (cytoplasm)
   Genes: 471874.6.peg.1625

7. heptosyltransferase I (LPS core synthesis), EC 2.4.1.-
   ADP-L-glycero-D-manno-heptose + KDO(2)-lipid (A) → ADP + proton + heptosyl-kdo2-lipidA  (cytoplasm)
   Genes: 471874.6.peg.3214

8. heptosyltransferase II (LPS core synthesis), EC 2.4.1.-
   ADP-L-glycero-D-manno-heptose + heptosyl-kdo2-lipidA → ADP + proton + heptosyl-heptosyl-kdo2-lipidA  (cytoplasm)
   Genes: 471874.6.peg.3215

9. LPS heptose kinase I (LPS core synthesis), EC 2.7.1.166
   ATP + heptosyl-heptosyl-kdo2-lipidA → ADP + proton + phospho-heptosyl-heptosyl-kdo2-lipidA  (cytoplasm)
   Genes: 471874.6.peg.3204

10. heptosyltransferase III (LPS core synthesis), EC 2.4.1.-
   ADP-L-glycero-D-manno-heptose + phospho-heptosyl-heptosyl-kdo2-lipidA → ADP + proton + heptosyl-phospho-heptosyl-heptosyl-kdo2-lipidA  (cytoplasm)
   Genes: 471874.6.peg.3202

11. LPS heptose kinase II (LPS core synthesis), EC 2.7.1.167
   ATP + heptosyl-phospho-heptosyl-heptosyl-kdo2-lipidA → ADP + proton + phospho-heptosyl-phospho-heptosyl-heptosyl-kdo2-lipidA  (cytoplasm)
   Genes: 471874.6.peg.3185

12. 3-deoxy-D-manno-octulosonic acid transferase III (LPS core biosynthesis), EC 2.4.99.12
   CMP-3-deoxy-D-manno-octulosonate + phospho-heptosyl-phospho-heptosyl-heptosyl-kdo2-lipidA → CMP + proton + kdo-phospho-heptosyl-phospho-heptosyl-heptosyl-kdo2-lipidA  (cytoplasm)

13. rhamnosyltransferase I (LPS core biosynthesis), EC 2.4.1.-
   dTDP-L-rhamnose + kdo-phospho-heptosyl-phospho-heptosyl-heptosyl-kdo2-lipidA → dTDP + proton + inner core oligosaccharide lipid A (E coli)  (cytoplasm)

14. glucosyltransferase I (LPS core synthesis), EC 2.4.1.-
   inner core oligosaccharide lipid A (E coli) + UDPglucose → glucosyl-inner core oligosaccharide lipid A + proton + UDP  (cytoplasm)
   Genes: 471874.6.peg.3203

15. galactosyltransferase I (LPS core synthesis), EC 2.4.1.-
   glucosyl-inner core oligosaccharide lipid A + UDPglucose → galactosyl-glucosyl-inner core oligosaccharide lipid A + proton + UDP  (cytoplasm)

16. glucosyltransferase II (LPS core synthesis), EC 2.4.1.-
   galactosyl-glucosyl-inner core oligosaccharide lipid A + UDPglucose → glucosyl-galactosyl-glucosyl-inner core oligosaccharide lipid A + proton + UDP  (cytoplasm)
   Genes: 471874.6.peg.3205

17. glucosyltransferase III (LPS core synthesis), EC 2.4.1.-
   glucosyl-galactosyl-glucosyl-inner core oligosaccharide lipid A + UDPglucose → glucosyl-glucosyl-galactosyl-glucosyl-inner core oligosaccharide lipid A + proton + UDP  (cytoplasm)

18. heptosyltransferase IV (LPS core synthesis), EC 2.4.1.56
   ADP-L-glycero-D-manno-heptose + glucosyl-glucosyl-galactosyl-glucosyl-inner core oligosaccharide lipid A → ADP + core oligosaccharide lipid A + proton  (cytoplasm)
   Genes: 471874.6.peg.3208

19. 3-deoxy-D-manno-octulosonic acid transferase, EC 2.4.99.12
   CMP-3-deoxy-D-manno-octulosonate + 2,3,23-Tetrakis(beta-hydroxymyristoyl)-D-glucosaminyl-1,6-beta-D-glucosamine 1,4-bisphosphate → CMP + proton + KDO-lipid IV(A)  (cytoplasm)
   Genes: 471874.6.peg.3211

20. sedoheptulose 7-phosphate isomerase (reversible), EC 5.3.1.-
   Sedoheptulose 7-phosphate ⇌ D-Glycero-D-manno-heptose 7-phosphate  (cytoplasm)
   Genes: 471874.6.peg.2901 or 471874.6.peg.3585

21. D-glycero-D-manno-heptose 7-phosphate kinase, EC 2.7.1.167, 2.7.7.70
   ATP + D-Glycero-D-manno-heptose 7-phosphate → ADP + D-Glycero-D-manno-heptose 1,7-bisphosphate + proton  (cytoplasm)
   Genes: 471874.6.peg.3520

22. D-glycero-D-manno-heptose 1,7-bisphosphate phosphatase, EC 3.1.3.82, 3.1.3.83
   D-Glycero-D-manno-heptose 1,7-bisphosphate + Water → D-Glycero-D-manno-heptose 1-phosphate + hydrogenphosphate  (cytoplasm)
   Genes: 471874.6.peg.410

23. D-glycero-D-manno-hepose 1-phosphate adenyltransferase, EC 2.7.1.167, 2.7.7.70
   ATP + D-Glycero-D-manno-heptose 1-phosphate + proton → ADP-D-glycero-D-manno-heptose + Diphosphate  (cytoplasm)
   Genes: 471874.6.peg.3520

24. ADP-D-glycero-D-manno-heptose epimerase, EC 5.1.3.20
   ADP-D-glycero-D-manno-heptose → ADP-L-glycero-D-manno-heptose  (cytoplasm)
   Genes: 471874.6.peg.3216

25. dTDP-4-dehydrorhamnose reductase, reversible, EC 1.1.1.133
   dTDP-4-dehydro-6-deoxy-L-mannose(2-) + proton + Nicotinamide adenine dinucleotide phosphate - reduced ⇌ dTDP-L-rhamnose + Nicotinamide adenine dinucleotide phosphate  (cytoplasm)
   Genes: 471874.6.peg.3244

26. UDP-3-O-acetylglucosamine deacetylase, EC 3.5.1.108
   Water + UDP-3-O-(3-hydroxytetradecanoyl)-N-acetylglucosamine → Acetate + UDP-3-O-(3-hydroxytetradecanoyl)-D-glucosamine  (cytoplasm)
   Genes: 471874.6.peg.2513

27. UDP-3-O-(3-hydroxymyristoyl)glucosamine acyltransferase, EC 2.3.1.191
   (R)-3-Hydroxytetradecanoyl-[acyl-carrier protein] + UDP-3-O-(3-hydroxytetradecanoyl)-D-glucosamine → acyl carrier protein + proton + UDP-2,3-bis(3-hydroxytetradecanoyl)glucosamine  (cytoplasm)
   Genes: 471874.6.peg.434

28. Lipid A disaccaride synthase, EC 2.4.1.182
   2,3-Bis(3-hydroxytetradecanoyl)-beta-D-glucosaminyl 1-phosphate + UDP-2,3-bis(3-hydroxytetradecanoyl)glucosamine → proton + Lipid A Disaccharide + UDP  (cytoplasm)
   Genes: 471874.6.peg.431

29. Tetraacyldisaccharide 4kinase, EC 2.7.1.130
   ATP + Lipid A Disaccharide → ADP + proton + 2,3,23-Tetrakis(beta-hydroxymyristoyl)-D-glucosaminyl-1,6-beta-D-glucosamine 1,4-bisphosphate  (cytoplasm)
   Genes: 471874.6.peg.983

30. UDP-sugar hydrolase, EC 3.6.1.45
   Water + UDP-2,3-bis(3-hydroxytetradecanoyl)glucosamine → 2 proton + 2,3-Bis(3-hydroxytetradecanoyl)-beta-D-glucosaminyl 1-phosphate + UMP  (cytoplasm)
   Genes: 471874.6.peg.2645